One subsystem of PlantCoreMetabolism v2.0.0 (sshameer/Sorghum), a genome-scale metabolic model of an organism or community that the file does not name: 7 reactions.

- 2 CPD-318 + NADPH + H+ → NADP + 2 L-Ascorbate in the plastid. RXN-3522:NIL (EC 1.6.5.4), no gene assigned.
- HYDROGEN-PEROXIDE + 2 L-Ascorbate → 2 CPD-318 + 2 H2O in the plastid. RXN-3521:NIL (EC 1.11.1.11), no gene assigned.
- 2 CPD-318 → L-DEHYDRO-ASCORBATE + L-Ascorbate in the plastid. RXN-3523:NIL, no gene assigned.
- 2 GSH + L-DEHYDRO-ASCORBATE → 0.09 OXIDIZED-GLUTATHIONE + 0.91 OXIDIZED-GLUTATHIONE + L-Ascorbate + 0.09 H+ in the plastid. 1.8.5.1-RXN:Glutathione dehydrogenase (ascorbate), no gene assigned.
- NADPH + 1.09 H+ + 0.09 OXIDIZED-GLUTATHIONE + 0.91 OXIDIZED-GLUTATHIONE → NADP + 2 GSH in the plastid. GLUTATHIONE-REDUCT-NADPH-RXN:Glutathione reductase (NADPH) (EC 1.8.1.7), no gene assigned.
- 2 GSH + L-DEHYDRO-ASCORBATE → L-Ascorbate + 0.09 OXIDIZED-GLUTATHIONE + 0.09 H+ + 0.91 OXIDIZED-GLUTATHIONE in the mitochondrion. 1.8.5.1-RXN:Glutathione dehydrogenase (ascorbate), no gene assigned.
- 0.09 OXIDIZED-GLUTATHIONE + NADPH + 1.09 H+ + 0.91 OXIDIZED-GLUTATHIONE → NADP + 2 GSH in the mitochondrion. GLUTATHIONE-REDUCT-NADPH-RXN:Glutathione reductase (NADPH) (EC 1.8.1.7), no gene assigned.

Subsystem: ascorbateglutathionecycle